Organism: Rattus norvegicus
Category: Metabolite Pathway / Metabolic
Propagated by homology from SMP0015452

Summary:
Phosphatidylethanolamines (PE) are a class of phospholipids that incorporate a phosphoric acid headgroup into a diacylglycerol backbone. They are the second most abundant phospholipid in eukaryotic cell membranes, and contrary to phosphatidylcholine, it is concentrated with phosphatidylserine in the cell membrane's inner leaflet. In the visualization, all enzymes that are dark green in colour are membrane-localized. The first pathway synthesizes phosphatidylethanolamine from ethanolamine via the Kennedy pathway. First, the cytosol-localized enzyme choline/ethanolamine kinase catalyzes the conversion of choline into phosphocholine. Second, choline-phosphate cytidylyltransferase, localized to the endoplasmic reticulum membrane, catalyzes the conversion of phosphocholine to CDP-choline. Last, choline/ethanolaminephosphotransferase catalyzes phosphatidylcholine biosynthesis from CDP-choline. It requires either magnesium or manganese ions as cofactors. Phosphatidylethanolamine is also synthesized from phosphatidylserine at the mitochondrial inner membrane by phosphatidylserine decarboxylase. Phosphatidylserine, itself, is synthesized using a base-exchange reaction with phosphatidylcholine. This reaction is catalyzed by phosphatidylserine synthase which is located in the endoplasmic reticulum membrane.

Reactions and transport:
1. PC(20:1(11Z)/22:0) + L-Serine => PS(20:1(11Z)/22:0) + Choline; enzyme: Phosphatidylserine synthase 1 (Ptdss1); EC 2.7.8.-
2. Transport: PS(20:1(11Z)/22:0) [Endoplasmic Reticulum Membrane] => PS(20:1(11Z)/22:0) [Mitochondrial Inner Membrane]
3. PS(20:1(11Z)/22:0) => Carbon dioxide + PE(20:1(11Z)/22:0); enzyme: Phosphatidylserine decarboxylase proenzyme, mitochondrial (Pisd)
4. Transport: PE(20:1(11Z)/22:0) [Endoplasmic Reticulum Membrane] => PE(20:1(11Z)/22:0) [Mitochondrial Inner Membrane]
5. Ethanolamine + Adenosine triphosphate => Adenosine diphosphate + Hydrogen Ion + O-Phosphoethanolamine; enzyme: Choline/ethanolamine kinase (Chka); EC 2.7.1.82
6. Cytidine triphosphate + O-Phosphoethanolamine => CDP-Ethanolamine + Pyrophosphate; enzyme: Ethanolamine-phosphate cytidylyltransferase (Pcyt2); EC 2.7.7.14
7. DG(20:1(11Z)/22:0/0:0) + CDP-Ethanolamine => Cytidine monophosphate + PE(20:1(11Z)/22:0); enzyme: Cholinephosphotransferase 1 (Chpt1)

Linked pathways:
Phosphatidylcholine Biosynthesis via PC(20:1(11Z)/22:0)

Proteins:
Phosphatidylserine decarboxylase proenzyme, mitochondrial (Pisd, D3ZAW2); Phosphatidylserine synthase 1 (Ptdss1, Q5PQL5); Ethanolamine-phosphate cytidylyltransferase (Pcyt2, O88637); Choline kinase alpha (Chka, Q01134); Cholinephosphotransferase 1 (Chpt1, Q66H21)

Metabolites:
Adenosine diphosphate; Adenosine triphosphate; CDP-Ethanolamine; Carbon dioxide; Choline; Cytidine monophosphate; Cytidine triphosphate; DG(20:1(11Z)/22:0/0:0); Ethanolamine; Hydrogen Ion; L-Serine; O-Phosphoethanolamine; PC(20:1(11Z)/22:0); PE(20:1(11Z)/22:0); PS(20:1(11Z)/22:0); Pyrophosphate

References:
PMID 15057822, PMID 15632090, PMID 22673903, PMID 15489334, PMID 6862014, PMID 2618245

Pathway: Phosphatidylethanolamine Biosynthesis PE(20:1(11Z)/22:0) (SMP0087786, PW088805)